# Phospholipid Biosynthesis CL(14:0/16:1(9Z)/14:0/18:1(9Z)) (SMP0593413)

Organism: Escherichia coli str. K-12 substr. MG1655
Category: Metabolite Pathway / Metabolic

## Description
Phospholipids are membrane components in E. coli. The major phospholipids of E. coli are phosphatidylethanolamine, phosphatidylglycerol, and cardiolipin. All phospholipids contain sn-glycerol-3-phosphate esterified with fatty acids at the sn-1 and sn-2 positions. The reaction starts from a glycerone phosphate (dihydroxyacetone phosphate) produced in glycolysis. The glycerone phosphate is transformed into an sn-glycerol 3-phosphate (glycerol 3 phosphate) by NADPH-driven glycerol-3-phosphate dehydrogenase. sn-Glycerol 3-phosphate is transformed to a 1-acyl-sn-glycerol 3-phosphate (lysophosphatidic acid). This can be achieved by an sn-glycerol-3-phosphate acyltransferase that interacts either with a long-chain acyl-CoA or with an acyl-[acp]. The 1-acyl-sn-glycerol 3-phosphate is transformed into a 1,2-diacyl-sn-glycerol 3-phosphate (phosphatidic acid) through a 1-acylglycerol-3-phosphate O-acyltransferase. This compound is then converted into a CPD-diacylglycerol through a CTP phosphatidate cytididyltransferase. CPD-diacylglycerol can be transformed either into an L-1-phosphatidylserine or an L-1-phosphatidylglycerol-phosphate through a phosphatidylserine synthase or a phosphatidylglycerophosphate synthase, respectively. The L-1-phosphatidylserine transforms into L-1-phosphatidylethanolamine through a phosphatidylserine decarboxylase. On the other hand, L-1-phosphatidylglycerol-phosphate gets transformed into an L-1-phosphatidyl-glycerol through a phosphatidylglycerophosphatase. These 2 products combine to produce a cardiolipin and an ethanolamine. The L-1 phosphatidyl-glycerol can also interact with cardiolipin synthase resulting in a glycerol and a cardiolipin.

## References
PMID 8041620, PMID 9278503, PMID 16738553, PMID 10074094, PMID 6251087, PMID 6997313, PMID 1557036, PMID 2995358, PMID 2002065, PMID 9205837, PMID 3042771, PMID 7610040, PMID 3003065, PMID 8195097, PMID 9097040, PMID 2846511, PMID 8940025